Citrate cycle (TCA cycle) in butyrate-producing bacterium SM4/1
Subsystem of Path2Models BMID000000142732, a genome-scale metabolic model of butyrate-producing bacterium SM4/1. It holds 9 reactions and 8 genes.
The model assigns no subsystems; reactions are grouped by the KEGG pathway of their KEGG reaction, so a group may be only a fragment of its pathway. Arrows are two-way because the pipeline did not curate directions.

- H2O + fumarate(2-) <-> (S)-malate in the intracellular. (S)-malate hydro-lyase (fumarate-forming) (EC 4.2.1.2), encoded by CL3_18610.
- CO(2) + ADP + phosphoenolpyruvate <-> ATP + oxaloacetate in the intracellular. ATP:oxaloacetate carboxy-lyase (transphosphorylating;phosphoenolpyruvate-forming) (EC 4.1.1.49), encoded by CL3_20900.
- H(+) + oxaloacetate + GTP <-> CO(2) + GDP(2-) + phosphoenolpyruvate in the intracellular. GTP:oxaloacetate carboxy-lyase (adding GTP;phosphoenolpyruvate-forming) (EC 4.1.1.32), encoded by CL3_20900.
- H(+) + H(+) + pyruvate + Thiamine diphosphate <-> CO(2) + 2-Hydroxyethyl-ThPP in the intracellular. pyruvate:thiamin diphosphate acetaldehydetransferase (decarboxylating) (EC 1.2.4.1, 2.2.1.6, 4.1.1.1), encoded by CL3_34660.
- H(+) + CO(2) + reduced ferredoxin + acetyl-CoA(4-) <-> CoA + oxidized ferredoxin + pyruvate in the intracellular. pyruvate:ferredoxin 2-oxidoreductase (CoA-acetylating) (EC 1.2.7.-, 1.2.7.1), encoded by CL3_28280.
- pyruvate + ATP + bicarbonate <-> H(+) + oxaloacetate + ADP + phosphate in the intracellular. Pyruvate:carbon-dioxide ligase (ADP-forming) (EC 6.4.1.1), encoded by CL3_29880 or CL3_33620.
- H(+) + CO(2) + phosphoenolpyruvate + IDP <-> ITP(3-) + oxaloacetate in the intracellular. ITP:oxaloacetate carboxy-lyase (adding ITP; phosphoenolpyruvate-forming) (EC 4.1.1.32, 4.1.1.49), encoded by CL3_20900.
- H2O + acetyl-CoA(4-) + oxaloacetate <-> H(+) + CoA + citrate in the intracellular. acetyl-CoA:oxaloacetate C-acetyltransferase (thioester-hydrolysing) (EC 2.3.3.1, 2.3.3.3, 4.1.3.7), encoded by CL3_32150 or CL3_32160.
- CoA + citrate + ATP <-> acetyl-CoA(4-) + oxaloacetate + ADP + phosphate in the intracellular. acetyl-CoA:oxaloacetate C-acetyltransferase [(pro-S)-carboxymethyl-forming, ADP-phosphorylating] (EC 2.3.3.8, 4.1.3.6), encoded by CL3_32150 or CL3_32160.